AGORA2 Streptococcus agalactiae GB00548: Purine catabolism
Organism: Streptococcus agalactiae GB00548
14 reactions and 16 genes.

reaction | equation | compartment | EC | gene rule | PMID
5AIZCDC: 5aizc decarboxylase | 5-amino-1-(5-phospho-D-ribosyl)imidazole-4-carboxylate + H+ => 5-amino-1-(5-phospho-D-ribosyl)imidazole + CO2 | cytosol | 4.1.1.21 | (SAG0327_RS116505 and SAG0327_RS116510) or SAG0327_RS116510 or SAG0327_RS116505 | -
5HISAH: 5-Hydroxyisourate amidohydrolase | 5-Hydroxyisourate + H2O <=> 5-Hydroxy-2-oxo-4-ureido-2,5-dihydro-1H-imidazole-5-carboxylate + H+ | cytosol | - | SAG0327_RS111400 or WP_000275479.1 | -
ADA: Adenosine Deaminase | Adenosine + H2O + H+ => Inosine + Ammonium | cytosol | 3.5.4.4 | SAG0327_RS118840 or WP_000189639.1 | -
PUNP5: Purine-Nucleoside Phosphorylase (Inosine) | Inosine + phosphate <=> Hypoxanthine + alpha-D-Ribose 1-phosphate | cytosol | 2.4.2.1, 2.4.2.15 | (SAG0327_RS110585 or SAG0327_RS110575) or (WP_000173383.1 or deoD) | -
PUNP6: Purine-Nucleoside Phosphorylase (Deoxyinosine) | Deoxyinosine + phosphate <=> 2-Deoxy-D-ribose 1-phosphate + Hypoxanthine | cytosol | 2.4.2.1, 2.4.2.4 | (SAG0327_RS110575 or SAG0327_RS110585) or (WP_000173383.1 or deoD) | -
PUNP2: Purine-Nucleoside Phosphorylase (Deoxyadenosine) | 2-deoxyadenosine + phosphate <=> 2-Deoxy-D-ribose 1-phosphate + Adenine | cytosol | 2.4.2.1 | (SAG0327_RS110585 or SAG0327_RS110575) or (deoD or WP_000173383.1) | -
PUNP4: Purine-Nucleoside Phosphorylase (Deoxyguanosine) | Deoxyguanosine + phosphate <=> 2-Deoxy-D-ribose 1-phosphate + Guanine | cytosol | 2.4.2.1, 2.4.2.4 | (SAG0327_RS110585 or SAG0327_RS110575) or (deoD or WP_000173383.1) | -
GUAD: Guanine Deaminase | Guanine + H2O + H+ => Ammonium + Xanthine | cytosol | 3.5.4.3 | SAG0327_RS118840 or WP_000189639.1 | -
XNTHNH: Xanthine hydrolysis | H2O + Xanthine <=> 5-Ureido-4-imidazole carboxylate + H+ | cytosol | - | SAG0327_RS114655 | -
XPPT: xanthine phosphoribosyltransferase | 5-Phospho-alpha-D-ribose 1-diphosphate + Xanthine => Diphosphate + Xanthosine 5-phosphate | cytosol | 2.4.2.22, 2.4.2.8 | (hpt or SAG0327_RS117060) or (QOR44_RS05425 or SAG0327_RS111215) | -
PUNP3: Purine-Nucleoside Phosphorylase (Guanosine) | Guanosine + phosphate <=> Guanine + alpha-D-Ribose 1-phosphate | cytosol | 2.4.2.1, 2.4.2.15 | (SAG0327_RS110585 or SAG0327_RS110575) or (WP_000173383.1 or deoD) | -
PNSDOPRT: Purine nucleoside:orthophosphate ribosyltransferase | Nebularine + phosphate <=> Purine + alpha-D-Ribose 1-phosphate | cytosol | - | WP_000173383.1 or deoD | -
FGLYH: N-Formiminoglycine hydroxylase | N-Formimidoylglycine <=> 4-Imidazolone + H2O + H+ | cytosol | - | SAG0327_RS114655 | -
NTD11: 5-Nucleotidase (IMP) | H2O + IMP => Inosine + phosphate | cytosol | 3.1.3.5, 3.1.3.99 | SAG0327_RS115930 | -

Genes: SAG0327_RS116505, SAG0327_RS116510, SAG0327_RS111400, WP_000275479.1, SAG0327_RS118840, WP_000189639.1, SAG0327_RS114655, SAG0327_RS115930, WP_000173383.1, deoD, SAG0327_RS110585, SAG0327_RS110575, hpt, SAG0327_RS117060, QOR44_RS05425, SAG0327_RS111215